P.putidaF1_draft.xml (federatedcloud/DouglasMetabolicModels): B Ketoadipate pathway
Organism: an organism or community that the file does not name
31 reactions and 32 genes.

reaction | equation | compartment | EC | gene rule | PMID
3 oxoadipate MFS transporter | 3 Oxoadipate [periplasm] + H [periplasm] ⇌ 3 Oxoadipate [cytosol] + H [cytosol] | several | - | Pput_4345 | -
3 oxoadipate CoA transferase | 3 Oxoadipate + Succinyl CoA → 3 Oxoadipyl CoA + Succinate | cytosol | 2.8.3.6 | Pput_1871 and Pput_1870 | -
3 oxoadipyl CoA thiolase | Coenzyme A + 3 Oxoadipyl CoA → Acetyl CoA + Succinyl CoA | cytosol | 2.3.1.16, 2.3.1.174 | Pput_4346 or Pput_2479 | -
Protocatechuate outher membrane transport | 3 4 Dihydroxybenzoate [extra_organism] ⇌ 3 4 Dihydroxybenzoate [periplasm] | several | - | Pput_4341 | -
3 4 dihidroxy benzoate reversible trasporter via proton symport | 3 4 Dihydroxybenzoate [periplasm] + H [periplasm] ⇌ 3 4 Dihydroxybenzoate [cytosol] + H [cytosol] | several | - | Pput_4347 | -
protocatechuate 3 4 dioxygenase | 3 4 Dihydroxybenzoate + O2 → cis cis Butadiene 1 2 4 tricarboxylate + 2 H | cytosol | 1.13.11.3 | Pput_4517 and Pput_4518 | -
3 carboxy cis cis muconate cycloisomerase | cis cis Butadiene 1 2 4 tricarboxylate + H → 4 Carboxymuconolactone | cytosol | 5.5.1.2 | Pput_4344 | -
4 carboxymuconolactone decarboxylase | 4 Carboxymuconolactone + H → 5 Oxo 4 5 dihydrofuran 2 acetate + CO2 | cytosol | 4.1.1.44 | Pput_4342 | -
mucolactone isomerase | mucolactone ⇌ 5 Oxo 4 5 dihydrofuran 2 acetate | cytosol | 5.3.3.4 | Pput_2054 | -
3 oxoadipate enol lactone hydrolase | 5 Oxo 4 5 dihydrofuran 2 acetate + H2O → 3 Oxoadipate + H | cytosol | 3.1.1.24 | Pput_4343 | -
feruloyl coenzyme A synthetase AMP forming | trans 4 Hydroxycinnamate + ATP + Coenzyme A → 4 Coumaroyl CoA + AMP + Diphosphate | cytosol | 6.2.1.12 | Pput_2402 | -
Enoyl CoA hydratasealdolase | 4 Coumaroyl CoA + H2O → 4 Hydroxybenzaldehyde + Acetyl CoA | cytosol | - | Pput_2400 | -
vanillinNAD oxidoreductase 4hbald | 4 Hydroxybenzaldehyde + H2O + Nicotinamide adenine dinucleotide → 4 Hydroxybenzoate + 2 H + Nicotinamide adenine dinucleotide reduced | cytosol | 1.2.1.67 | Pput_2401 | -
4 hydroxybenzoate NADPHoxygen oxidoreductase 3 hydroxylating | 4 Hydroxybenzoate + H + Nicotinamide adenine dinucleotide phosphate reduced + O2 → 3 4 Dihydroxybenzoate + H2O + Nicotinamide adenine dinucleotide phosphate | cytosol | 1.14.13.2 | Pput_2237 | -
4 hydroxy benzoate reversible transport via proton symport periplasm | 4 Hydroxybenzoate [periplasm] + H [periplasm] ⇌ 4 Hydroxybenzoate [cytosol] + H [cytosol] | several | - | Pput_4347 | -
Benzoate transport via diffusion extracellular to periplasm | Benzoate [extra_organism] ⇌ Benzoate [periplasm] | several | - | Pput_2547 | -
Benzoate proton symport periplasm | Benzoate [periplasm] + H [periplasm] ⇌ Benzoate [cytosol] + H [cytosol] | several | - | Pput_2550 or Pput_1218 | -
benzoate 1 2 dioxygenase | Benzoate + H + Nicotinamide adenine dinucleotide reduced + O2 → cis 1 2 Dihydroxycyclohexa 3 5 diene 1 carboxylate + Nicotinamide adenine dinucleotide | cytosol | 1.14.12.10 | Pput_2554 and Pput_2553 and Pput_2552 | -
1 2 dihydrodihydroxybenzoate dehydrogenase | cis 1 2 Dihydroxycyclohexa 3 5 diene 1 carboxylate + Nicotinamide adenine dinucleotide → Catechol + CO2 + Nicotinamide adenine dinucleotide reduced | cytosol | 1.3.1.25 | Pput_2551 | -
catechol 1 2 dioxygenase | Catechol + O2 → cis cis Muconate + 2 H | cytosol | 1.13.11.1 | Pput_2549 or Pput_2055 | -
muconate cycloisomerase | cis cis Muconate + H ⇌ mucolactone | cytosol | 5.5.1.1 | Pput_2053 | -
feruloyl coenzyme A synthetase AMP forming | 3 4 Dihydroxy trans cinnamate + ATP + Coenzyme A → AMP + Caffeoyl CoA + Diphosphate | cytosol | 6.2.1.12 | Pput_2402 | -
Enoyl CoA hydratasealdolase | Caffeoyl CoA + H2O → 3 4 dihydroxybenzaldehyde + Acetyl CoA | cytosol | - | Pput_2400 | -
Vanillin NAD oxidoreductase 34dhbald | 3 4 dihydroxybenzaldehyde + H2O + Nicotinamide adenine dinucleotide → 3 4 Dihydroxybenzoate + 2 H + Nicotinamide adenine dinucleotide reduced | cytosol | 1.2.1.67 | Pput_2401 | -
coniferyl aldehyde dehydrogenase | Coniferyl aldehyde + H2O + Nicotinamide adenine dinucleotide → Ferulate + 2 H + Nicotinamide adenine dinucleotide reduced | cytosol | 1.2.1.68 | Pput_4994 | -
feruloyl coenzyme A synthetase AMP forming | ATP + Coenzyme A + Ferulate → AMP + Feruloyl CoA + Diphosphate | cytosol | 6.2.1.12 | Pput_2402 | -
enoyl coa hydratasealdolase | Feruloyl CoA + H2O → Acetyl CoA + Vanillin | cytosol | 4.1.2.41 | Pput_2400 | -
VanillinNAD oxidoreductase | H2O + Nicotinamide adenine dinucleotide + Vanillin → 2 H + Nicotinamide adenine dinucleotide reduced + Vanillate | cytosol | 1.2.1.67 | Pput_2401 | -
vanillateoxygen oxidoreductase demethylating | H + Nicotinamide adenine dinucleotide reduced + O2 + Vanillate → 3 4 Dihydroxybenzoate + Formaldehyde + H2O + Nicotinamide adenine dinucleotide | cytosol | 1.14.13.82 | Pput_2027 and Pput_2026 | -
dehydroshikimate dehydratase | 3 Dehydroshikimate → 3 4 Dihydroxybenzoate + H2O | cytosol | 4.2.1.118 | Pput_3161 | -
quinate dehydrogenase pyrroloquinoline quinone | Pyrroloquinoline quinone + Quinate → 3 Dehydroquinate + Reduced pyrroloquinoline quinone | cytosol | 1.1.99.25 | Pput_2205 | -

Genes: Pput_1871, Pput_1870, Pput_4346, Pput_2479, Pput_4345, Pput_4347, Pput_4341, Pput_2402, Pput_4342, Pput_2237, Pput_2554, Pput_2553, Pput_2552, Pput_2551, Pput_2550, Pput_1218, Pput_2547, Pput_2400, Pput_2549, Pput_2055, Pput_4994, Pput_3161, Pput_2053, Pput_4344, Pput_2054, Pput_4343, Pput_4517, Pput_4518, Pput_2205, Pput_2401, Pput_2027, Pput_2026